Fatty Acid Metabolism in an organism or community that the file does not name
Subsystem of Automatically generated model for Zebrafish-Brain-het - Zebrafish-Brain-het (SimonLammmm/ad-pd-retinoid), a genome-scale metabolic model of an organism or community that the file does not name. It holds 5 reactions.
The model file names no subsystems; reactions are grouped by the subsystem or pathway that their identifiers have in BiGG, VMH, KEGG or MetaCyc, so a group may be only a fragment of its pathway.

reaction | equation | compartment | EC | gene rule | PMID
MCD: malonyl-CoA carboxy-lyase (acetyl-CoA-forming) [cytosol] | H+ + Malonyl-CoA => CO2 + Acetyl-CoA | cytoplasm | 4.1.1.9 | - | -
MCDm: malonyl-CoA carboxy-lyase (acetyl-CoA-forming) [mitochondria] | H+ + Malonyl-CoA => CO2 + Acetyl-CoA | mitochondrial matrix | 4.1.1.9 | - | -
LPS2e: 1,2-diacyl-sn-glycerol acylhydrolase [extracellular] | H2O + Diacylglycerol => Monoacylglycerol + R total | extracellular space | 3.1.1.3 | - | -
FACOAE1829Z12Z: Linoleoyl-CoA hydrolase [cytosol] | H2O [cytoplasm] + Lnlccoa c [membrane] => CoA [cytoplasm] + Linoleate [membrane] | several | 3.1.2.2 | - | -
LCAT1e: Phosphatidylcholine:sterol O-acyltransferase [plasma membrane] | Phosphatidylcholine [extracellular space] + Chsterol c [extracellular space] => 1-Lysophosphatidylcholine [membrane] + cholesterol ester [extracellular space] | several | 2.3.1.43 | - | -